One subsystem of filtered-Reactions.tbl (DriesClose/Validation-PaRMMoSaHN), a genome-scale metabolic model of an organism or community that the file does not name: 4 reactions and 3 genes.

1. L-methionine methanethiol-lyase (deaminating;2-oxobutanoate-forming), EC 4.4.1.11
   H2O + L-Methionine → NH3 + MTTL + 2-Oxobutyrate  (cytosol)
   Genes: KMAKEL_01360 or KMAKEL_02960 or KMAKEL_12675

2. Selenomethionine methanethiol-lyase (deaminating), EC 4.4.1.11
   H2O + Selenomethionine ⇌ NH3 + 2-Oxobutyrate + Methaneselenol  (cytosol)
   Genes: KMAKEL_01360 or KMAKEL_02960 or KMAKEL_12675

3. L-methionine methanethiol-lyase, EC 4.4.1.11
   L-Methionine ⇌ MTTL + 2-Aminobut-2-enoate  (cytosol)
   Genes: KMAKEL_01360 or KMAKEL_02960 or KMAKEL_12675

4. 2-Aminobut-2-enoate aminohydrolase (spontaneous), EC 4.4.1.2
   H2O + 2-Aminobut-2-enoate → NH3 + 2-Oxobutyrate  (cytosol)
   Genes: KMAKEL_01360 or KMAKEL_02960 or KMAKEL_12675

Genes: KMAKEL_01360, KMAKEL_02960, KMAKEL_12675

Subsystem: seleno-amino acid detoxification and volatilization I